Pathway: Caprolactam degradation - Rhodococcus sp. WB1
KEGG pathway rhow00930
Organism: Rhodococcus sp. WB1 (Prokaryotes > Bacteria > Actinomycetota > Rhodococcus)
Derived from the reference map by orthology, which does not show that the pathway is active here.
Class: Metabolism > Xenobiotics biodegradation and metabolism

Reactions:
Adipyl-CoA => 5-Carboxy-2-pentenoyl-CoA. Adipyl-CoA + FAD <=> 5-Carboxy-2-pentenoyl-CoA + FADH2 (R06943, EC 1.3.99.-). Catalysed by acyl-CoA dehydrogenase: A4U64_22480, A4U64_25975.
5-Carboxy-2-pentenoyl-CoA => (3S)-3-Hydroxyadipyl-CoA. 5-Carboxy-2-pentenoyl-CoA + H2O <=> (3S)-3-Hydroxyadipyl-CoA (R06942, EC 4.2.1.17). Catalysed by enoyl-CoA hydratase: A4U64_08185, A4U64_14595; 3-hydroxyacyl-CoA dehydrogenase / enoyl-CoA hydratase / 3-hydroxybutyryl-CoA epimerase: A4U64_22255.
(3S)-3-Hydroxyadipyl-CoA => 3-Oxoadipyl-CoA. (3S)-3-Hydroxyadipyl-CoA + NAD+ <=> 3-Oxoadipyl-CoA + NADH + H+ (R06941, EC 1.1.1.35). Catalysed by 3-hydroxyacyl-CoA dehydrogenase / enoyl-CoA hydratase / 3-hydroxybutyryl-CoA epimerase: A4U64_22255.
Cyclohexane => Cyclohexanol. Cyclohexane + Oxygen + NADH + H+ <=> Cyclohexanol + NAD+ + H2O (R06945, EC 1.14.15.3). Catalysed by alkane 1-monooxygenase: A4U64_02115, A4U64_03795.
